One subsystem of Path2Models BMID000000141303, a genome-scale metabolic model of Mycobacterium intracellulare MOTT-02: 25 reactions and 22 genes.
The model assigns no subsystems; reactions are grouped by the KEGG pathway of their KEGG reaction, so a group may be only a fragment of its pathway. Arrows are two-way because the pipeline did not curate directions.

- H2O + L-cystathionine dizwitterion ⇌ homocysteine zwitterion + L-serine in the intracellular. L-serine hydro-lyase (adding homocysteine; L-cystathionine-forming) (EC 4.2.1.22), encoded by OCO_11060.
- O-succinyl-L-homoserinate(1-) + hydrogen sulfide ⇌ homocysteine zwitterion + succinate(2-) in the intracellular. O4-succinyl-L-homoserine:hydrogen sulfide S-(3-amino-3-carboxypropyl)transferase (EC 2.5.1.-, 2.5.1.48, 4.2.99.9), encoded by OCO_46840.
- L-methionine zwitterion + (6S)-5,6,7,8-tetrahydrofolate ⇌ homocysteine zwitterion + 5-methyltetrahydrofolate(2-) in the intracellular. 5-Methyltetrahydrofolate:L-homocysteine S-methyltransferase (EC 2.1.1.13, 2.1.1.14), encoded by OCO_23810 or OCO_11660 or OCO_17790.
- H2O + L-cystathionine dizwitterion ⇌ homocysteine zwitterion + NH4(+) + pyruvate in the intracellular. L-cystathionine L-homocysteine-lyase (deaminating; pyruvate-forming) (EC 4.4.1.8), encoded by OCO_20950.
- homocysteine zwitterion + 5-methyltetrahydropteroyltri-L-glutamate(4-) ⇌ tetrahydropteroyltri-L-glutamate(4-) + L-methionine zwitterion in the intracellular. 5-Methyltetrahydropteroyltri-L-glutamate:L-homocysteine S-methyltransferase (EC 2.1.1.14), encoded by OCO_11660 or OCO_17790 or OCO_23810.
- H2O + ATP + L-methionine zwitterion ⇌ diphosphate(3-) + S-adenosyl-L-methionine + phosphate in the intracellular. ATP:L-methionine S-adenosyltransferase (EC 2.5.1.6), encoded by OCO_32300.
- H(+) + a DNA 5-methylcytosine + S-adenosyl-L-homocysteine ⇌ DNA-Cytosines + S-adenosyl-L-methionine in the intracellular. S-Adenosyl-L-methionine:DNA (cytosine-5-)-methyltransferase (EC 2.1.1.37), encoded by OCO_21450.
- H(+) + S-adenosyl-L-homocysteine + L-methionine zwitterion ⇌ homocysteine zwitterion + S-adenosyl-L-methionine in the intracellular. S-Adenosyl-L-methionine:L-homocysteine S-methyltransferase (EC 2.1.1.-, 2.1.1.10), encoded by OCO_17790 or OCO_11660 or OCO_23810.
- S-adenosyl-L-homocysteine + H2O ⇌ homocysteine zwitterion + adenosine in the intracellular. S-Adenosyl-L-homocysteine hydrolase (EC 3.3.1.1), encoded by OCO_40700.
- O-acetyl-L-homoserine zwitterion + hydrogen sulfide ⇌ homocysteine zwitterion + acetate in the intracellular. O-acetyl-L-homoserine:hydrogen sulfide S-(3-amino-3-carboxypropyl)transferase (EC 2.5.1.49, 4.2.99.10, 4.2.99.8), encoded by OCO_41810.
- acetate + L-cysteine zwitterion ⇌ O-acetyl-L-serine zwitterion + hydrogen sulfide in the intracellular. O3-acetyl-L-serine:hydrogen-sulfide 2-amino-2-carboxyethyltransferase (EC 2.5.1.47, 2.5.1.49, 2.5.1.65, 4.2.99.8), encoded by OCO_03890 or OCO_20340.
- CoA + O-acetyl-L-serine zwitterion ⇌ acetyl-CoA(4-) + L-serine in the intracellular. acetyl-CoA:L-serine O-acetyltransferase (EC 2.3.1.30), encoded by OCO_20330.
- CoA + O-acetyl-L-homoserine zwitterion ⇌ acetyl-CoA(4-) + L-homoserine zwitterion in the intracellular. Acetyl-CoA:L-homoserine O-acetyltransferase (EC 2.3.1.31), encoded by OCO_41820.
- H(+) + NADH(2-) + L-aspartate 4-semialdehyde ⇌ L-homoserine zwitterion + NAD(+) in the intracellular. L-Homoserine:NAD+ oxidoreductase (EC 1.1.1.3), encoded by OCO_15730.
- H(+) + L-aspartate 4-semialdehyde + NADPH ⇌ L-homoserine zwitterion + NADP(+) in the intracellular. L-homoserine:NADP+ oxidoreductase (EC 1.1.1.3), encoded by OCO_15730.
- H(+) + 4-phosphonato-L-aspartic acid(2-) + NADPH ⇌ L-aspartate 4-semialdehyde + NADP(+) + phosphate in the intracellular. L-Aspartate-4-semialdehyde:NADP+ oxidoreductase (phosphorylating) (EC 1.2.1.11), encoded by OCO_03470.
- H2O + L-cysteine zwitterion ⇌ H(+) + NH4(+) + pyruvate + hydrogen sulfide in the intracellular. L-Cysteine hydrogen-sulfide-lyase (deaminating; pyruvate-forming) (EC 4.1.99.1, 4.4.1.1, 4.4.1.8), encoded by OCO_20950.
- H2O + L-cystine zwitterion ⇌ NH4(+) + pyruvate + 3-disulfanyl-L-alanine zwitterion in the intracellular. L-Cystine L-Cysteine-lyase (deaminating) (EC 4.4.1.1, 4.4.1.8), encoded by OCO_20950.
- pyruvate + trioxidosulfanidosulfate(1-) ⇌ 3-mercaptopyruvate + HSO(3)(-) in the intracellular. 3-Mercaptopyruvate:cyanide sulfurtransferase (EC 2.8.1.2), encoded by OCO_06610 or OCO_21140 or OCO_41200.
- H(+) + thioredoxin + trioxidosulfanidosulfate(1-) + O-acetyl-L-homoserine zwitterion ⇌ homocysteine zwitterion + thioredoxin disulfide + acetate + HSO(3)(-) in the intracellular. O-acetyl-L-homoserine acetate-lyase (L-homocysteine forming) (EC 2.5.1.49), encoded by OCO_41810.
- homocysteine zwitterion + betaine ⇌ N,N-dimethylglycine zwitterion + L-methionine zwitterion in the intracellular. Trimethylaminoacetate:L-homosysteine S-methyltransferase (EC 2.1.1.5), encoded by OCO_11660 or OCO_17790 or OCO_23810.
- ATP + L-aspartate(1-) ⇌ 4-phosphonato-L-aspartic acid(2-) + ADP in the intracellular. ATP:L-aspartate 4-phosphotransferase (EC 2.7.2.4), encoded by OCO_03460.
- adenine + S-methyl-5-thio-alpha-D-ribose 1-phosphate(2-) ⇌ 5'-S-methyl-5'-thioadenosine + phosphate in the intracellular. S-methyl-5'-thioadenosine:phosphate S-methyl-5-thio-alpha-D-ribosyl-transferase (EC 2.4.2.28), encoded by OCO_44960.
- H(+) + spermidine(3+) + 5'-S-methyl-5'-thioadenosine ⇌ putrescine + S-adenosylmethioninaminium in the intracellular. S-adenosylmethioninamine:putrescine 3-aminopropyltransferase (EC 2.5.1.16), encoded by OCO_33180.
- H(+) + 5'-S-methyl-5'-thioadenosine + spermine(4+) ⇌ spermidine(3+) + S-adenosylmethioninaminium in the intracellular. S-adenosylmethioninamine:spermidine 3-aminopropyltransferase (EC 2.5.1.16, 2.5.1.22), encoded by OCO_33180.

Subsystem: Cysteine and methionine metabolism